Gut microbiome atlas model msp_0347: Methane metabolism
Organism: Clostridium paraputrificum (metagenomic species pangenome msp_0347)
8 reactions.
The model file names no subsystems; reactions are grouped by the subsystem or pathway that their identifiers have in BiGG, VMH, KEGG or MetaCyc, so a group may be only a fragment of its pathway.

1. ATP:D-fructose-6-phosphate 1-phosphotransferase, EC 2.7.1.11
   ATP + D-fructose-6-phosphate → ADP + D-fructose-1,6-bisphosphate  (cytosol)

2. D-Fructose-1,6-bisphosphate D-glyceraldehyde-3-phosphate-lyase, EC 4.1.2.13
   D-fructose-1,6-bisphosphate ⇌ Glycerone-phosphate + Glyceraldehyde3-phosphate  (cytosol)

3. 5,10-Methenyltetrahydromethanopterin 10-hydrolase (decyclizing), EC 3.5.4.27
   H2O + 5,10-Methenyltetrahydromethanopterin ⇌ H+ + 5-Formyl-H4MPT  (cytosol)

4. (R)-2-phospho-3-sulfolactate phosphohydrolase, EC 3.1.3.71
   H2O + (2R)-Phosphosulfolactate → Phosphate + H+ + (2R)-3-Sulfolactate  (cytosol)

5. S-(hydroxymethyl)glutathione dehydrogenase, EC 1.1.1.284
   NAD + S-(Hydroxymethyl)glutathione → NADH + H+ + S-Formylglutathione  (cytosol)

6. Hydrogen:(acceptor) oxidoreductase, EC 1.12.98.1
   Coenzyme F420 + H2 → Reduced coenzyme F420  (cytosol)

7. carbon-monoxide,water:ferredoxin oxidoreductase, EC 1.2.7.4
   H2O + CO + Oxidizedferredoxin ⇌ CO2 + 3 H+ + Reducedferredoxin  (cytosol)

8. rxn07849, EC 1.2.99.5
   H2O + Formylmethanofuran ⇌ Formate + Methanofuran  (cytosol)